filtered-Reactions.tbl (DriesClose/Validation-PaRMMoSaHN): octane oxidation
Organism: an organism or community that the file does not name
57 reactions and 1 gene.

1. 2,5-dioxopentanoate:NADP+ 5-oxidoreductase (rxn00196_c0), EC 1.2.1.3, 1.1.1.70
   H2O + NADP + 2,5-Dioxopentanoate ⇌ 2 H+ + 2-Oxoglutarate + NADPH  (cytosol)
   Genes: HFBJIN_10130
   KEGG R00264; MetaNetX MNXR106443

2. Acetaldehyde:NAD+ oxidoreductase (rxn00506_c0), EC 1.2.1.3, 1.1.1.70
   H2O + NAD + Acetaldehyde → 2 H+ + NADH + Acetate  (cytosol)
   Genes: HFBJIN_10130
   KEGG R00710; MetaNetX MNXR95749

3. 3-aminopropanal:NAD+ oxidoreductase (rxn00653_c0), EC 1.2.1.3, 1.1.1.70
   2 H+ + NADH + beta-Alanine ⇌ H2O + NAD + 3-Aminopropanal  (cytosol)
   Genes: HFBJIN_10130
   KEGG R00904; MetaNetX MNXR95748

4. Butanoate:CoA ligase (AMP-forming) (rxn00873_c0), EC 6.2.1.3
   ATP + CoA + Butyrate → PPi + H+ + AMP + Butyryl-CoA  (cytosol)
   KEGG R01176; MetaNetX MNXR106852

5. Palmitate:CoA ligase (AMP-forming) (rxn00947_c0), EC 6.2.1.3
   ATP + CoA + Palmitate → PPi + H+ + AMP + Palmitoyl-CoA  (cytosol)
   KEGG R01280; MetaNetX MNXR99153

6. D-Glyceraldehyde:NAD+ oxidoreductase (rxn01286_c0), EC 1.2.1.3, 1.1.1.70
   H2O + NAD + D-Glyceraldehyde → 2 H+ + NADH + Glycerate  (cytosol)
   Genes: HFBJIN_10130
   KEGG R01752; MetaNetX MNXR100310

7. 4-Aminobutyraldehyde:NAD+ oxidoreductase (rxn01459_c0), EC 1.2.1.3, 1.1.1.70
   H2O + NADP + 4-Aminobutanal → 2 H+ + NADPH + GABA  (cytosol)
   Genes: HFBJIN_10130
   KEGG R01986; MetaNetX MNXR94991

8. 4-aminobutanal:NAD+ 1-oxidoreductase (rxn01851_c0), EC 1.2.1.3, 1.1.1.70
   H2O + NAD + 4-Aminobutanal → 2 H+ + NADH + GABA  (cytosol)
   Genes: HFBJIN_10130
   KEGG R02549; MetaNetX MNXR95191

9. Indole-3-acetaldehyde:NAD+ oxidoreductase (rxn01937_c0), EC 1.2.1.3, 1.1.1.70
   H2O + NAD + Indoleacetaldehyde ⇌ 2 H+ + NADH + Indoleacetate  (cytosol)
   Genes: HFBJIN_10130
   KEGG R02678; MetaNetX MNXR95744

10. 2-Propyn-1-al:NAD+ oxidoreductase (rxn02106_c0), EC 1.2.1.3, 1.1.1.70
   H2O + NAD + 2-Propyn-1-al ⇌ 2 H+ + NADH + Propynoate  (cytosol)
   Genes: HFBJIN_10130
   KEGG R02940; MetaNetX MNXR107839

11. D-Glucuronolactone:NAD+ oxidoreductase (rxn02122_c0), EC 1.2.1.3, 1.1.1.70
   2 H2O + NAD + Glucurone → 3 H+ + NADH + D-Glucarate  (cytosol)
   Genes: HFBJIN_10130
   KEGG R02957; MetaNetX MNXR95753

12. 4-Trimethylammoniobutanal:NAD+ 1-oxidoreductase (rxn02350_c0), EC 1.2.1.3, 1.1.1.70
   H2O + NAD + 4-Trimethylammoniobutanal ⇌ 2 H+ + NADH + gamma-butyrobetaine  (cytosol)
   Genes: HFBJIN_10130
   KEGG R03283; MetaNetX MNXR108074

13. 3,4-Dihydroxyphenylacetaldehyde:NAD+ oxidoreductase (rxn02364_c0), EC 1.2.1.3, 1.1.1.70
   H2O + NAD + Protocatechuatealdehyde ⇌ 2 H+ + NADH + Homoprotocatechuate  (cytosol)
   Genes: HFBJIN_10130
   KEGG R03300; MetaNetX MNXR94831

14. (S)-Methylmalonate semialdehyde:NAD+ oxidoreductase (rxn02729_c0), EC 1.2.1.3, 1.1.1.70
   H2O + NAD + 3-Oxo-2-methylpropanoate ⇌ 2 H+ + NADH + Methylmalonate  (cytosol)
   Genes: HFBJIN_10130

15. Imidazole acetaldehyde:NAD+ oxidoreductase (rxn02853_c0), EC 1.2.1.3, 1.1.1.70
   H2O + NAD + Imidazole acetaldehyde ⇌ 2 H+ + NADH + 4-Imidazoleacetate  (cytosol)
   Genes: HFBJIN_10130
   KEGG R04065; MetaNetX MNXR95745

16. 3alpha,7alpha-Dihydroxy-5beta-cholestan-26-al:NAD+ oxidoreductase (rxn03106_c0), EC 1.2.1.3, 1.1.1.70
   H2O + NAD + 3alpha,7alpha-Dihydroxy-5beta-cholestan-26-al ⇌ 2 H+ + NADH + 3alpha,7alpha-Dihydroxy-5beta-cholestanate  (cytosol)
   Genes: HFBJIN_10130
   KEGG R04506; MetaNetX MNXR108934

17. 3,4-Dihydroxymandelaldehyde:NAD+ oxidoreductase (rxn03335_c0), EC 1.2.1.3, 1.1.1.70
   H2O + NAD + 3,4-Dihydroxymandelaldehyde ⇌ 2 H+ + NADH + Dihydroxymandelic acid  (cytosol)
   Genes: HFBJIN_10130
   KEGG R04882; MetaNetX MNXR109188

18. 3-Methoxy-4-hydroxyphenylglycolaldehyde:NAD+ oxidoreductase (rxn03343_c0), EC 1.2.1.3, 1.1.1.70
   H2O + NAD + 3-Methoxy-4-hydroxyphenylglycolaldehyde ⇌ 2 H+ + NADH + Vanillylmandelic acid  (cytosol)
   Genes: HFBJIN_10130
   KEGG R04891; MetaNetX MNXR109196

19. 5-Hydroxyindoleacetaldehyde:NAD+ oxidoreductase (rxn03354_c0), EC 1.2.1.3, 1.1.1.70
   H2O + NAD + 5-Hydroxyindoleacetaldehyde ⇌ 2 H+ + NADH + 5-Hydroxyindoleacetate  (cytosol)
   Genes: HFBJIN_10130
   KEGG R04903; MetaNetX MNXR109205

20. N4-Acetylaminobutanal:NAD+ oxidoreductase (rxn03423_c0), EC 1.2.1.3, 1.1.1.70
   H2O + NAD + N4-Acetylaminobutanal ⇌ 2 H+ + NADH + 4-Acetamidobutanoate  (cytosol)
   Genes: HFBJIN_10130
   KEGG R05050; MetaNetX MNXR101805

21. Chloroacetaldehyde:NAD+ oxidoreductase (rxn03598_c0), EC 1.2.1.3, 1.1.1.70
   H2O + NAD + 2-Chloroethanal ⇌ 2 H+ + NADH + Chloroacetic acid  (cytosol)
   Genes: HFBJIN_10130
   KEGG R05286; MetaNetX MNXR109457

22. Aldehyde:NAD+ oxidoreductase (rxn04234_c0), EC 1.2.1.3, 1.1.1.70
   H2O + NAD + Perillaldehyde ⇌ 2 H+ + NADH + Perillic acid  (cytosol)
   Genes: HFBJIN_10130
   KEGG R06366; MetaNetX MNXR110183

23. FACOAL140(ISO) (rxn05247_c0), EC 6.2.1.3
   ATP + CoA + fa1 → PPi + AMP + fa1coa  (cytosol)

24. FACOAL150(anteiso) (rxn05248_c0), EC 6.2.1.3
   ATP + CoA + fa4 → PPi + AMP + fa4coa  (cytosol)

25. FACOAL150(ISO) (rxn05249_c0), EC 6.2.1.3
   ATP + CoA + fa3 → PPi + AMP + fa3coa  (cytosol)

26. FACOAL160(ISO) (rxn05250_c0), EC 6.2.1.3
   ATP + CoA + fa6 → PPi + AMP + fa6coa  (cytosol)

27. FACOAL170(anteiso) (rxn05251_c0), EC 6.2.1.3
   ATP + CoA + fa12 → PPi + AMP + fa12coa  (cytosol)

28. FACOAL170(ISO) (rxn05252_c0), EC 6.2.1.3
   ATP + CoA + fa11 → PPi + AMP + fa11coa  (cytosol)

29. acyl-coenzyme A ligase (rxn05736_c0), EC 6.2.1.3
   ATP + CoA + Myristic acid → PPi + H+ + AMP + Myristoyl-CoA  (cytosol)

30. fatty-acid-CoA ligase (decanoate transport via vectoral Co-A coupling) (rxn08448_c0), EC 6.2.1.3
   ATP [cytosol] + CoA [cytosol] + H+ [extracellular space] + Decanoate [extracellular space] → PPi [cytosol] + 2 H+ [cytosol] + AMP [cytosol] + Decanoyl-CoA [cytosol]

31. fatty-acid-CoA ligase (dodecanoate transport via vectoral Co-A coupling) (rxn08449_c0), EC 6.2.1.3
   ATP [cytosol] + CoA [cytosol] + H+ [extracellular space] + ddca [extracellular space] → PPi [cytosol] + 2 H+ [cytosol] + AMP [cytosol] + Lauroyl-CoA [cytosol]

32. fatty-acid-CoA ligase (tetradecanoate transport via vectoral Co-A coupling) (rxn08450_c0), EC 6.2.1.3
   ATP [cytosol] + CoA [cytosol] + H+ [extracellular space] + Myristic acid [extracellular space] → PPi [cytosol] + 2 H+ [cytosol] + AMP [cytosol] + Myristoyl-CoA [cytosol]

33. fatty-acid-CoA ligase (tetradecenoate transport via vectoral Co-A coupling) (rxn08451_c0), EC 6.2.1.3
   ATP [cytosol] + CoA [cytosol] + H+ [extracellular space] + tetradecenoate [extracellular space] → PPi [cytosol] + H+ [cytosol] + AMP [cytosol] + Tetradecenoyl-CoA [cytosol]

34. fatty-acid-CoA ligase (hexadecanoate transport via vectoral Co-A coupling) (rxn08452_c0), EC 6.2.1.3
   ATP [cytosol] + CoA [cytosol] + H+ [extracellular space] + Palmitate [extracellular space] → PPi [cytosol] + 2 H+ [cytosol] + AMP [cytosol] + Palmitoyl-CoA [cytosol]

35. fatty-acid-CoA ligase (hexadecenoate transport via vectoral Co-A coupling) (rxn08453_c0), EC 6.2.1.3
   ATP [cytosol] + CoA [cytosol] + H+ [extracellular space] + hexadecenoate [extracellular space] → PPi [cytosol] + H+ [cytosol] + AMP [cytosol] + Hexadecenoyl-CoA [cytosol]

36. fatty-acid-CoA ligase (octadecanoate transport via vectoral Co-A coupling) (rxn08454_c0), EC 6.2.1.3
   ATP [cytosol] + CoA [cytosol] + H+ [extracellular space] + ocdca [extracellular space] → PPi [cytosol] + 2 H+ [cytosol] + AMP [cytosol] + strcoa [cytosol]

37. fatty-acid-CoA ligase (octadecenoate transport via vectoral Co-A coupling) (rxn08455_c0), EC 6.2.1.3
   ATP [cytosol] + CoA [cytosol] + H+ [extracellular space] + octadecenoate [extracellular space] → PPi [cytosol] + H+ [cytosol] + AMP [cytosol] + Octadecenoyl-CoA [cytosol]

38. fatty-acid-CoA ligase (hexanoate transport via vectoral Co-A coupling) (rxn08456_c0), EC 6.2.1.3
   ATP [cytosol] + CoA [cytosol] + H+ [extracellular space] + Hexanoate [extracellular space] → PPi [cytosol] + 2 H+ [cytosol] + AMP [cytosol] + Hexanoyl-CoA [cytosol]

39. fatty-acid-CoA ligase (octanoate transport via vectoral Co-A coupling) (rxn08457_c0), EC 6.2.1.3
   ATP [cytosol] + CoA [cytosol] + H+ [extracellular space] + octanoate [extracellular space] → PPi [cytosol] + 2 H+ [cytosol] + AMP [cytosol] + Octanoyl-CoA [cytosol]

40. fatty-acid--CoA ligase (octadecynoate) (rxn09447_c0), EC 6.2.1.3
   ATP + CoA + octadecynoate → PPi + AMP + Octadecynoyl-CoA  (cytosol)

41. acyl-coenzyme A ligase (rxn09449_c0), EC 6.2.1.3
   ATP + CoA + ocdca → PPi + H+ + AMP + strcoa  (cytosol)
   MetaNetX MNXR99164

42. acyl-coenzyme A ligase (rxn09452_c0), EC 6.2.1.3
   ATP + CoA + ddca → PPi + H+ + AMP + Lauroyl-CoA  (cytosol)
   MetaNetX MNXR120051

43. fatty-acid--CoA ligase (decanoate), peroxisomal (rxn09453_c0), EC 6.2.1.3
   ATP + CoA + Decanoate → PPi + H+ + AMP + Decanoyl-CoA  (cytosol)
   MetaNetX MNXR118203

44. 1-octanal dehydrogenase (NAD+) (rxn09975_c0), EC 1.2.1.3, 1.1.1.70
   H2O + NAD + octanal ⇌ 2 H+ + NADH + octanoate  (cytosol)
   Genes: HFBJIN_10130
   MetaNetX MNXR95760

45. octanoyl-CoA ligase (rxn09444_c0), EC 6.2.1.3
   ATP + CoA + octanoate → PPi + H+ + AMP + Octanoyl-CoA  (cytosol)
   MetaNetX MNXR99205

46. fatty-acid--CoA ligase (Iso-C16:1) (rxn10019_c0), EC 6.2.1.3
   ATP + CoA + Fatty acid (Iso-C16:1) ⇌ PPi + H+ + AMP + Iso-C16:1 CoA  (cytosol)

47. fatty-acid--CoA ligase (anteiso-C17:1) (rxn10020_c0), EC 6.2.1.3
   ATP + CoA + Fatty acid (Anteiso-C17:1) ⇌ PPi + H+ + AMP + Anteiso-C17:1 CoA  (cytosol)

48. fatty-acid--CoA ligase (Iso-C17:1) (rxn10021_c0), EC 6.2.1.3
   ATP + CoA + Fatty acid (Iso-C17:1) ⇌ PPi + H+ + AMP + Iso-C17:1 CoA  (cytosol)

49. fatty-acid--CoA ligase (Iso-C14:0) (rxn10404_c0), EC 6.2.1.3
   ATP + CoA + fa1 → PPi + AMP + Iso-C14:0 CoA  (cytosol)

50. fatty-acid--CoA ligase (anteiso-C15:0) (rxn10405_c0), EC 6.2.1.3
   ATP + CoA + fa4 → PPi + AMP + Anteiso-C15:0 CoA  (cytosol)

51. fatty-acid--CoA ligase (Iso-C15:0) (rxn10406_c0), EC 6.2.1.3
   ATP + CoA + fa3 → PPi + AMP + Iso-C15:0 CoA  (cytosol)

52. fatty-acid--CoA ligase (Iso-C16:0) (rxn10407_c0), EC 6.2.1.3
   ATP + CoA + fa6 → PPi + AMP + Iso-C16:0 CoA  (cytosol)

53. fatty-acid--CoA ligase (Iso-C17:0) (rxn10409_c0), EC 6.2.1.3
   ATP + CoA + fa11 → PPi + AMP + Iso-C17:0 CoA  (cytosol)

54. acyl coa transferase (c18:1(c9)) (rxn12282_c0), EC 6.2.1.3
   ATP + CoA + Oleate → PPi + H+ + AMP + cis-octadec-9-enoyl-coa  (cytosol)
   MetaNetX MNXR122919

55. aldehyde dehydrogenase, putative / antiquitin, putative (rxn31363_c0), EC 1.2.1.3, 1.1.1.70
   H2O + NADP + Acetaldehyde → 2 H+ + NADPH + Acetate  (cytosol)
   Genes: HFBJIN_10130

56. 3-Butyn-1-al:NAD+ oxidoreductase (rxn33160_c0), EC 1.2.1.3, 1.1.1.70
   H2O + NAD + 3-Butyn-1-al ⇌ 2 H+ + NADH + 3-Butynoate  (cytosol)
   Genes: HFBJIN_10130

57. ALDEHYDE DEHYDROGENASE (rxn38862_c0), EC 1.2.1.3, 1.1.1.70
   H2O + NAD + 2-Oxopropanal → 2 H+ + Pyruvate + NADH  (cytosol)
   Genes: HFBJIN_10130